One subsystem of Path2Models BMID000000140571, a genome-scale metabolic model of Runella slithyformis (strain ATCC 29530 / DSM 19594 / LMG 11500 / NCIMB 11436 / LSU 4): 3 reactions and 4 genes.
The model assigns no subsystems; reactions are grouped by the KEGG pathway of their KEGG reaction, so a group may be only a fragment of its pathway. Arrows are two-way because the pipeline did not curate directions.

1. succinyl-CoA:acetoacetate CoA-transferase, EC 2.8.3.5
   acetoacetate + succinyl-CoA(5-) <-> acetoacetyl-CoA(4-) + succinate(2-)  (intracellular)
   Genes: Runsl_0523

2. Acetyl-CoA:acetyl-CoA C-acetyltransferase, EC 2.3.1.16, 2.3.1.9
   CoA + acetoacetyl-CoA(4-) <-> 2 acetyl-CoA(4-)  (intracellular)
   Genes: Runsl_5518

3. (S)-3-hydroxy-3-methylglutaryl-CoA acetoacetate-lyase (acetyl-CoA-forming), EC 4.1.3.4
   acetoacetate + acetyl-CoA(4-) <-> (3S)-3-hydroxy-3-methylglutaryl-CoA(5-)  (intracellular)
   Genes: Runsl_5156 or MetaCyc_GHKZ_5201_MONOMER

Genes: Runsl_5518, Runsl_5156, MetaCyc_GHKZ_5201_MONOMER, Runsl_0523

Subsystem: Synthesis and degradation of ketone bodies